Phenylalanine, tyrosine and tryptophan biosynthesis in an organism or community that the file does not name
Subsystem of Model Exported from COBRA Toolbox (emilpaulitz/PCM), a genome-scale metabolic model of an organism or community that the file does not name. It holds 16 reactions and 20 genes.

1. L-arogenate:NADP+ oxidoreductase (R00733), EC 1.3.1.78
   NADP+ + Arogenate => NADPH + CO2, carbon dioxide + L-Tyrosine  (chloroplast)
   Genes: ATZin9_1G24460
   Rhea 15417, 15418; KEGG R00733; MetaNetX MNXR106659

2. prephenate hydro-lyase (decarboxylating; phenylpyruvate-forming) (R01373), EC 4.2.1.91, 4.2.1.51
   H+, proton + Prephenate <=> H2O, water + CO2, carbon dioxide + Phenylpyruvate  (chloroplast)
   Genes: ATZin9_1G17080 or ATZin9_2G28340 or ATZin9_3G16950 or ATZin9_5G29300
   Rhea 21648, 21649; KEGG R01373; MetaNetX MNXR151441

3. chorismate pyruvate-lyase (amino-accepting; anthranilate-forming) (R00985), EC 4.1.3.27
   Ammonia + Chorismate <=> H2O, water + Pyruvate + H+, proton + Anthranilate  (chloroplast)
   Genes: ATZin9_5G56190
   KEGG R00985; MetaNetX MNXR152986

4. (1S,2R)-1-C-(indol-3-yl)glycerol 3-phosphate D-glyceraldehyde-3-phosphate-lyase (R02340), EC 4.2.1.20, 4.1.2.8
   Indoleglycerol phosphate <=> 2 H+, proton + Glyceraldehyde 3-phosphate + Indole  (chloroplast)
   Genes: (ATZin9_3G49900 and ATZin9_4G34570) or (ATZin9_3G49900 and ATZin9_5G53250)
   Rhea 14081, 14082; KEGG R02340; MetaNetX MNXR151536

5. N-(5-Phospho-beta-D-ribosyl)anthranilate ketol-isomerase (R03509), EC 5.3.1.24
   3 H+, proton + N-(5-Phospho-D-ribosyl)anthranilate => 1-(2-Carboxyphenylamino)-1-deoxy-D-ribulose 5-phosphate  (chloroplast)
   Genes: ATZin9_1G36120 or ATZin9_5G14360
   Rhea 21540, 21541; KEGG R03509; MetaNetX MNXR103156

6. 1-(2-Carboxyphenylamino)-1-deoxy-D-ribulose-5-phosphate carboxy-lyase(cyclizing) (R03508), EC 4.1.1.48
   1-(2-Carboxyphenylamino)-1-deoxy-D-ribulose 5-phosphate => H2O, water + CO2, carbon dioxide + Indoleglycerol phosphate  (chloroplast)
   Genes: ATZin9_2G14210
   Rhea 23476, 23477; KEGG R03508; MetaNetX MNXR145290

7. L-serine hydro-lyase [adding 1-C-(indol-3-yl)glycerol 3-phosphate; L-tryptophan and glyceraldehyde-3-phosphate-forming] (R02722), EC 4.2.1.20
   Serine + Indoleglycerol phosphate => H2O, water + L-Tryptophan + 2 H+, proton + Glyceraldehyde 3-phosphate  (chloroplast)
   Genes: (ATZin9_3G49900 and ATZin9_4G34570) or (ATZin9_3G49900 and ATZin9_5G53250)
   Rhea 10532, 10533; KEGG R02722; MetaNetX MNXR146414

8. AGN dehydratase (AGNDA_h), EC 4.2.1.91
   H+, proton + Arogenate => H2O, water + CO2, carbon dioxide + Phenylalanine  (chloroplast)
   Genes: ATZin9_1G17080 or ATZin9_2G28340 or ATZin9_3G16950 or ATZin9_5G29300
   Rhea 12536, 12537; KEGG R00691; MetaNetX MNXR95958

9. L-Phenylalanine:2-oxoglutarate aminotransferase (R00694), EC 2.6.1.1, 2.6.1.9
   alpha-Ketoglutarate, 2-Oxoglutarate + Phenylalanine <=> Glutamate + Phenylpyruvate  (chloroplast)
   Genes: ATZin9_2G23190 or ATZin9_4G39400
   Rhea 25152, 25153; KEGG R00694; MetaNetX MNXR126234

10. L-arogenate:2-oxoglutarate aminotransferase (R07276), EC 2.6.1.79
   alpha-Ketoglutarate, 2-Oxoglutarate + Arogenate <=> Glutamate + Prephenate  (chloroplast)
   Genes: ATZin9_2G23190
   Rhea 22880, 22881; KEGG R07276; MetaNetX MNXR149850

11. Chorismate pyruvatemutase (R01715), EC 5.4.99.5
   Chorismate <=> Prephenate  (chloroplast)
   Genes: ATZin9_3G37990
   Rhea 13897, 13898; KEGG R01715; MetaNetX MNXR153200

12. prephenate:NADP+ oxidoreductase(decarboxylating) (R01730), EC 1.3.1.13
   NADP+ + H+, proton + Prephenate => NADPH + CO2, carbon dioxide + 3-(4-Hydroxyphenyl)pyruvate  (chloroplast)
   Rhea 21640, 21641; KEGG R01730; MetaNetX MNXR146106
   Note: Imported from aragem model, gpr from Uniprot

13. L-arogenate:2-oxoglutarate aminotransferase (R01731), EC 2.6.1.57, 2.6.1.78
   Oxaloacetate + Arogenate <=> Aspartate + Prephenate  (chloroplast)
   Genes: At2g22250
   Rhea 20445, 20446; KEGG R01731; MetaNetX MNXR147400
   Note: Imported from aragem model, gpr from Uniprot

14. L-serine hydro-lyase (adding indole; L-tryptophan-forming) (R00674), EC 4.2.1.20
   Serine + Indole => H2O, water + L-Tryptophan  (chloroplast)
   Genes: (ATZin9_3G49900 and ATZin9_4G34570) or (ATZin9_3G49900 and ATZin9_5G53250)
   Rhea 26434, 26435; KEGG R00674; MetaNetX MNXR146597

15. N-(5-Phospho-D-ribosyl)anthranilate:pyrophosphate phosphoribosyl-transferase (R01073), EC 2.4.2.18
   Diphosphate, Pyrophosphate + N-(5-Phospho-D-ribosyl)anthranilate <=> Anthranilate + 5-Phosphoribosyl 1-pyrophosphate  (chloroplast)
   Genes: ATZin9_5G25600
   Rhea 11768, 11769; KEGG R01073; MetaNetX MNXR190678

16. Chorismate pyruvate-lyase (amino-accepting) (R00986), EC 4.1.3.27
   Glutamine + Chorismate => Pyruvate + Glutamate + H+, proton + Anthranilate  (chloroplast)
   Genes: (At3g55870 and ATZin9_2G30110 and ATZin9_5G56190) or (At5g05730 and ATZin9_2G30110 and ATZin9_5G56190)
   Rhea 21732, 21733; KEGG R00986; MetaNetX MNXR95843
   Note: GPR curated from Uniprot stating that this enzyme is aheterotetramer, and a phylogenetic tree from an MSA of allgenes from KEGG associated to this reaction to find out whichof the genes not manually curated in Uniprot is an isoform ofwhich manually curated subunit.

Genes: ATZin9_3G49900, ATZin9_4G34570, ATZin9_5G53250, ATZin9_2G23190, ATZin9_4G39400, ATZin9_1G24460, ATZin9_5G56190, At3g55870, ATZin9_2G30110, At5g05730, ATZin9_5G25600, ATZin9_1G17080, ATZin9_2G28340, ATZin9_3G16950, ATZin9_5G29300, ATZin9_3G37990, ATZin9_2G14210, ATZin9_1G36120, ATZin9_5G14360, At2g22250